De Novo Triacylglycerol Biosynthesis TG(a-25:0/a-13:0/i-22:0) (SMP0103501, PW104541)

Organism: Mus musculus
Category: Metabolic
Propagated by homology from PW040043

Description:
A triglyceride (TG, triacylglycerol, TAG, or triacylglyceride) is an ester derived from glycerol and three fatty acids. Triglycerides are the main constituents of body fat in humans and other animals, as well as vegetable fat. They are also present in the blood to enable the bidirectional transference of adipose fat and blood glucose from the liver, and are a major component of human skin oils (Wikipedia). De novo biosynthesis of triglycerides is also known as the phosphatidic acid pathway, and it is mainly associated with the liver and adipose tissue. All membrane-localized enzymes are coloured dark green in the image. First, dihydroxyacetone phosphate (or glycerone phosphate) from glycolysis is used by the cytosolic enzyme glycerol-3-phosphate dehydrogenase [NAD(+)] to synthesize sn-glycerol 3-phosphate. Second, the mitochondrial outer membrane enzyme glycerol-3-phosphate acyltransferase esterifies an acyl-group to the sn-1 position of sn-glycerol 3-phosphate to form 1-acyl-sn-glycerol 3-phosphate (lysophosphatidic acid or LPA). The next three steps are localized to the endoplasmic reticulum membrane. The enzyme 1-acyl-sn-glycerol-3-phosphate acyltransferase converts LPA into phosphatidic acid (1,2-diacyl-sn-glycerol 3-phosphate) by esterifying an acyl-group to the sn-2 position of the glycerol backbone. Next, magnesium-dependent phosphatidate phosphatase catalyzes the conversion of phosphatidic acid into diacylglycerol. Last, the enzyme diacylglycerol O-acyltransferase synthesizes triacylglycerol from diacylglycerol and a fatty acyl-CoA.

Steps:
1. NADH + Dihydroxyacetone phosphate + Hydrogen Ion => NAD + Glycerol 3-phosphate; catalysed by Glycerol-3-phosphate dehydrogenase [NAD(+)], cytoplasmic (Gpd1)
2. Anteisopentacosanoyl-CoA + Glycerol 3-phosphate => Coenzyme A + LPA(a-25:0/0:0); catalysed by Glycerol-3-phosphate acyltransferase 1, mitochondrial (Gpam)
3. Transport: LPA(a-25:0/0:0) [Mitochondrial Outer Membrane] => LPA(a-25:0/0:0) [Endoplasmic Reticulum Membrane]
4. LPA(a-25:0/0:0) + Anteisotridecanoyl-CoA => Coenzyme A + PA(a-25:0/a-13:0); catalysed by 1-acyl-sn-glycerol-3-phosphate acyltransferase beta (Agpat2)
5. PA(a-25:0/a-13:0) + Water => DG(a-25:0/a-13:0/0:0) + Phosphate; catalysed by Phosphatidate phosphatase LPIN1 (Lpin1)
6. Isodocosanoyl-CoA + DG(a-25:0/a-13:0/0:0) => Coenzyme A + TG(a-25:0/a-13:0/i-22:0); catalysed by Diacylglycerol O-acyltransferase 1 (Dgat1)

Linked pathways:
Glycolysis via Dihydroxyacetone phosphate

Proteins:
Diacylglycerol O-acyltransferase 1 (Dgat1, Q9Z2A7); Glycerol-3-phosphate acyltransferase 1, mitochondrial (Gpam, Q61586); Phosphatidate phosphatase LPIN1 (Lpin1, Q91ZP3); 1-acyl-sn-glycerol-3-phosphate acyltransferase beta (Agpat2, Q8K3K7); Glycerol-3-phosphate dehydrogenase [NAD(+)], cytoplasmic (Gpd1, P13707)

Metabolites:
Anteisopentacosanoyl-CoA; Anteisotridecanoyl-CoA; Coenzyme A; DG(a-25:0/a-13:0/0:0); Dihydroxyacetone phosphate; Glycerol 3-phosphate; Hydrogen Ion; Isodocosanoyl-CoA; LPA(a-25:0/0:0); NAD; NADH; PA(a-25:0/a-13:0); Phosphate; TG(a-25:0/a-13:0/i-22:0); Water

References:
PMID 8944226